One subsystem of SRR9205675.asm1 (Gibbons-Lab/2021_microbiome_course_data), a genome-scale metabolic model of an organism or community that the file does not name: 3 reactions and 3 genes.
The model file names no subsystems; reactions are grouped by the subsystem or pathway that their identifiers have in BiGG, VMH, KEGG or MetaCyc, so a group may be only a fragment of its pathway.

reaction | equation | compartment | EC | gene rule | PMID
Acetolactate synthase (step 2) | 2-(alpha-Hydroxyethyl)thiamine diphosphate + Pyruvate => (S)-2-Acetolactate + Thiamine diphosphate | cytosol | - | k141_177_16 or k141_63_141 | -
Ketol-acid reductoisomerase | (S)-2-Aceto-2-hydroxybutanoate => (R)-3-Hydroxy-3-methyl-2-oxopentanoate | cytosol | - | k141_177_13 | -
Ketol-acid reductoisomerase, (R)-2,3-Dihydroxy-3-methylpentanoate forming | (R)-3-Hydroxy-3-methyl-2-oxopentanoate + H+ + Nicotinamide adenine dinucleotide phosphate - reduced => (R)-2,3-Dihydroxy-3-methylpentanoate + Nicotinamide adenine dinucleotide phosphate | cytosol | - | k141_177_13 | -

Genes: k141_177_16, k141_63_141, k141_177_13

Subsystem: Amino acid metabolism: Valine, Leucine and Isoleucine biosynthesis